2-amino-3-carboxymuconate semialdehyde degradation to 2-hydroxypentadienoate in an organism or community that the file does not name
Subsystem of Andres (Talon-Jost/SynCom), a genome-scale metabolic model of an organism or community that the file does not name. It holds 7 reactions and 21 genes.

- 2 H+ + 2-Amino-3-carboxymuconate semialdehyde → CO2 + 2-Aminomuconate semialdehyde in the cytosol. 2-Amino-3-carboxymuconate semialdehyde carboxy-lyase (EC 4.1.1.45), encoded by gnl_DSMZ_unitig_0_quiver_consensus_4345162_4346145.
- H2O + NAD + 2-Aminomuconate semialdehyde ⇌ 3 H+ + NADH + o-Aminomuconate in the cytosol. 2-Aminomuconate semialdehyde:NAD+ 6-oxidoreductase (EC 1.2.1.32), encoded by gnl_DSMZ_unitig_0_quiver_consensus_1266793_1265372 or gnl_DSMZ_unitig_0_quiver_consensus_1271596_1270181 or gnl_DSMZ_unitig_0_quiver_consensus_2336076_2337554 or gnl_DSMZ_unitig_0_quiver_consensus_240754_242169 or gnl_DSMZ_unitig_0_quiver_consensus_2675802_2677316 or gnl_DSMZ_unitig_0_quiver_consensus_3129301_3130752 or gnl_DSMZ_unitig_0_quiver_consensus_3474543_3475964 or gnl_DSMZ_unitig_0_quiver_consensus_3929091_3930542 or gnl_DSMZ_unitig_0_quiver_consensus_398703_397282 or gnl_DSMZ_unitig_0_quiver_consensus_4062040_4060589 or gnl_DSMZ_unitig_0_quiver_consensus_4098407_4096932 or gnl_DSMZ_unitig_0_quiver_consensus_4192404_4190944 or gnl_DSMZ_unitig_0_quiver_consensus_4339104_4340543 or gnl_DSMZ_unitig_0_quiver_consensus_5575875_5574460 or gnl_DSMZ_unitig_0_quiver_consensus_5932829_5931387 or gnl_DSMZ_unitig_0_quiver_consensus_6231957_6233459 or gnl_DSMZ_unitig_0_quiver_consensus_6529508_6530965 or gnl_DSMZ_unitig_0_quiver_consensus_6859512_6858040.
- H2O + H+ + o-Aminomuconate → NH3 + 4-Oxalocrotonate in the cytosol. 2-aminomuconate aminohydrolase (EC 3.5.99.5), encoded by gnl_DSMZ_unitig_0_quiver_consensus_4344162_4344581.
- H+ + 4-Oxalocrotonate → CO2 + Oxopent-4-enoate in the cytosol. 4-Oxalocrotonate carboxy-lyase (EC 4.1.1.77), encoded by gnl_DSMZ_unitig_0_quiver_consensus_4343371_4344039.
- H2O + NAD + 2-Hydroxy-5-methyl-cis,cis-muconic semialdehyde ⇌ 2 H+ + NADH + 2-Hydroxy-5-methyl-cis,cis-muconate in the cytosol. 2-hydroxy-5-methyl-cis,cis-muconic semialdehyde:NAD+ 6-oxidoreductase (EC 1.2.1.32), encoded by gnl_DSMZ_unitig_0_quiver_consensus_1266793_1265372 or gnl_DSMZ_unitig_0_quiver_consensus_1271596_1270181 or gnl_DSMZ_unitig_0_quiver_consensus_2336076_2337554 or gnl_DSMZ_unitig_0_quiver_consensus_240754_242169 or gnl_DSMZ_unitig_0_quiver_consensus_2675802_2677316 or gnl_DSMZ_unitig_0_quiver_consensus_3129301_3130752 or gnl_DSMZ_unitig_0_quiver_consensus_3474543_3475964 or gnl_DSMZ_unitig_0_quiver_consensus_3929091_3930542 or gnl_DSMZ_unitig_0_quiver_consensus_398703_397282 or gnl_DSMZ_unitig_0_quiver_consensus_4062040_4060589 or gnl_DSMZ_unitig_0_quiver_consensus_4098407_4096932 or gnl_DSMZ_unitig_0_quiver_consensus_4192404_4190944 or gnl_DSMZ_unitig_0_quiver_consensus_4339104_4340543 or gnl_DSMZ_unitig_0_quiver_consensus_5575875_5574460 or gnl_DSMZ_unitig_0_quiver_consensus_5932829_5931387 or gnl_DSMZ_unitig_0_quiver_consensus_6231957_6233459 or gnl_DSMZ_unitig_0_quiver_consensus_6529508_6530965 or gnl_DSMZ_unitig_0_quiver_consensus_6859512_6858040.
- H+ + 2-Oxo-5-methyl-cis-muconate → CO2 + 2-Hydroxy-cis-hex-2,4-dienoate in the cytosol. 2-Oxo-5-methyl-cis-muconate carboxy-lyase (EC 4.1.1.77), encoded by gnl_DSMZ_unitig_0_quiver_consensus_4343371_4344039.
- H+ + (2Z)-5-oxohex-2-enedioate → CO2 + 2-keto-4-pentenoate in the cytosol. 4-oxalocrotonate carboxy-lyase (EC 4.1.1.77), encoded by gnl_DSMZ_unitig_0_quiver_consensus_4343371_4344039.